One subsystem of Lactobacillus_acidophilus_NCFM_SEED_model (Waschina/gapseqEval), a genome-scale metabolic model of Lactobacillus acidophilus NCFM: 6 reactions and 1 gene.
The model file names no subsystems; reactions are grouped by the subsystem or pathway that their identifiers have in BiGG, VMH, KEGG or MetaCyc, so a group may be only a fragment of its pathway.

- Acetyl-CoA + Hexanoyl-CoA <-> CoA + 3-Oxooctanoyl-CoA in the cytosol_0. Hexanoyl-CoA:acetyl-CoA C-acyltransferase (EC 2.3.1.16), encoded by fig|272621.13.peg.598.
- Acetyl-CoA + Octanoyl-CoA <-> CoA + 3-Oxodecanoyl-CoA in the cytosol_0. Octanoyl-CoA:acetyl-CoA C-acyltransferase (EC 2.3.1.16), encoded by fig|272621.13.peg.598.
- Acetyl-CoA + Myristoyl-CoA <-> CoA + 3-Oxopalmitoyl-CoA in the cytosol_0. myristoyl-CoA:acetylCoA C-myristoyltransferase (EC 2.3.1.155, 2.3.1.16), encoded by fig|272621.13.peg.598.
- Acetyl-CoA + Decanoyl-CoA <-> CoA + 3-Oxododecanoyl-CoA in the cytosol_0. Decanoyl-CoA:acetyl-CoA C-acyltransferase (EC 2.3.1.16), encoded by fig|272621.13.peg.598.
- Acetyl-CoA + Butyryl-CoA <-> CoA + 3-Oxohexanoyl-CoA in the cytosol_0. butanoyl CoA acetyl CoA C butanoyltransferase (EC 2.3.1.16, 2.3.1.9), encoded by fig|272621.13.peg.598 or fig|272621.13.peg.598.
- Acetyl-CoA + Lauroyl-CoA <-> CoA + 3-Oxotetradecanoyl-CoA in the cytosol_0. Lauroyl-CoA:acetyl-CoA C-acyltransferase (EC 2.3.1.16), encoded by fig|272621.13.peg.598.

Subsystem: Fatty acid elongation